One subsystem of SRR9219867.asm1 (Gibbons-Lab/2021_microbiome_course_data), a genome-scale metabolic model of an organism or community that the file does not name: 159 reactions and 182 genes.
The model file names no subsystems; reactions are grouped by the subsystem or pathway that their identifiers have in BiGG, VMH, KEGG or MetaCyc, so a group may be only a fragment of its pathway.

1. P-aminobenzoyl-glutamate hydrolase
   4-aminobenzoyl-glutamate + H2O ⇌ 4-Aminobenzoate + L-Glutamate  (cytosol)
   Genes: k141_247_80 and k141_247_81

2. Dihydropteroate synthase, EC 2.5.1.15
   4-Aminobenzoate + 6-hydroxymethyl-dihydropterin pyrophosphate → Dihydropteroate + Diphosphate  (cytosol)
   Genes: k141_63_46

3. Dihydrofolate synthase, EC 6.3.2.12, 6.3.2.17
   ATP + Dihydropteroate + L-Glutamate → ADP + 7,8-Dihydrofolate + H+ + Phosphate  (cytosol)
   Genes: k141_91_130

4. Dihydrofolate reductase, EC 1.5.1.3
   7,8-Dihydrofolate + H+ + Nicotinamide adenine dinucleotide phosphate - reduced ⇌ Nicotinamide adenine dinucleotide phosphate + 5,6,7,8-Tetrahydrofolate  (cytosol)
   Genes: k141_124_6 or k141_267_23 or k141_273_47 or k141_282_63 or k141_63_46

5. Gamma-glutamylcysteine synthetase, EC 6.3.2.2
   ATP + L-Cysteine + L-Glutamate → ADP + Gamma-L-Glutamyl-L-cysteine + H+ + Phosphate  (cytosol)
   Genes: k141_79_32

6. Glutathione synthetase, EC 6.3.2.3
   ATP + Gamma-L-Glutamyl-L-cysteine + Glycine → ADP + Reduced glutathione + H+ + Phosphate  (cytosol)
   Genes: k141_19_20

7. Formaldehyde glutathione ligase (spontaneous), EC 4.4.1.22
   Formaldehyde + Reduced glutathione ⇌ Hydroxymethylglutathione  (cytosol)
   Genes: none (spontaneous)

8. Formaldehyde dehydrogenase, EC 1.1.1.284
   Hydroxymethylglutathione + Nicotinamide adenine dinucleotide ⇌ S-Formylglutathione + H+ + Nicotinamide adenine dinucleotide - reduced  (cytosol)
   Genes: k141_222_15

9. S-Formylglutathione hydralase, EC 3.1.2.12
   S-Formylglutathione + H2O → Formate + Reduced glutathione + H+  (cytosol)
   Genes: k141_193_21 or k141_222_14

10. Glutathione oxidoreductase, EC 1.8.1.7
   Oxidized glutathione + H+ + Nicotinamide adenine dinucleotide phosphate - reduced ⇌ 2 Reduced glutathione + Nicotinamide adenine dinucleotide phosphate  (cytosol)
   Genes: k141_187_175 or k141_277_53 or k141_5_69 or (k141_187_175 and k141_234_41)

11. Glutamyl-tRNA synthetase, EC 6.1.1.17, 6.1.1.24
   ATP + L-Glutamate + TRNA (Glu) → AMP + L-Glutamyl-tRNA(Glu) + Diphosphate  (cytosol)
   Genes: k141_262_35 or k141_267_1

12. Glutamyl-tRNA reductase, EC 1.2.1.70
   L-Glutamyl-tRNA(Glu) + H+ + Nicotinamide adenine dinucleotide phosphate - reduced → L-Glutamate 1-semialdehyde + Nicotinamide adenine dinucleotide phosphate + TRNA (Glu)  (cytosol)
   Genes: k141_93_7

13. Glutamate-1-semialdehyde aminotransferase, EC 5.4.3.8
   L-Glutamate 1-semialdehyde ⇌ 5-Amino-4-oxopentanoate  (cytosol)
   Genes: k141_30_21

14. Porphobilinogen synthase, EC 4.2.1.24
   2 5-Amino-4-oxopentanoate → 2 H2O + H+ + Porphobilinogen  (cytosol)
   Genes: k141_222_24

15. Hydroxymethylbilane synthase, EC 2.5.1.61, 4.3.1.8
   H2O + 4 Porphobilinogen → Hydroxymethylbilane + 4 Ammonium  (cytosol)
   Genes: k141_84_38

16. Uroporphyrinogen-III synthase, EC 4.2.1.75
   Hydroxymethylbilane → H2O + Uroporphyrinogen III  (cytosol)
   Genes: k141_187_31 or k141_84_37

17. Uroporphyrinogen methyltransferase, EC 2.1.1.107
   2 S-Adenosyl-L-methionine + Uroporphyrinogen III → 2 S-Adenosyl-L-homocysteine + Dihydrosirohydrochlorin + H+  (cytosol)
   Genes: k141_187_31 or k141_84_36

18. Sirohydrochlorin dehydrogenase (NAD), EC 1.3.1.76
   Dihydrosirohydrochlorin + Nicotinamide adenine dinucleotide → H+ + Nicotinamide adenine dinucleotide - reduced + Sirohydrochlorin  (cytosol)
   Genes: k141_187_31

19. Sirohydrochlorin ferrochelatase, EC 4.99.1.4
   Fe2+ + Sirohydrochlorin → 3 H+ + Siroheme  (cytosol)
   Genes: k141_187_31

20. Uroporphyrinogen decarboxylase (uroporphyrinogen III), EC 4.1.1.37
   4 H+ + Uroporphyrinogen III → 4 CO2 + Coproporphyrinogen III  (cytosol)
   Genes: k141_153_18

21. Coproporphyrinogen oxidase (O2 required), EC 1.3.3.3
   Coproporphyrinogen III + 2 H+ + O2 → 2 CO2 + 2 H2O + Protoporphyrinogen IX  (cytosol)
   Genes: k141_19_28 or k141_267_33 or (k141_19_28 and k141_226_33)

22. Protoporphyrinogen oxidase (aerobic), EC 1.3.3.4
   1.5 O2 + Protoporphyrinogen IX → 3 H2O + Protoporphyrin  (cytosol)
   Genes: k141_84_95 or k141_93_5

23. Ferrochelatase, EC 4.99.1.1
   Fe2+ + Protoporphyrin → 2 H+ + Protoheme  (cytosol)
   Genes: k141_225_115 or k141_231_5 or k141_267_28

24. Heme O synthase, EC 2.5.1.-
   Farnesyl diphosphate + H2O + Protoheme → Heme O C49H56FeN4O5 + Diphosphate  (cytosol)
   Genes: k141_198_16

25. Protoporphyrinogen oxidase (anaerobic), EC 1.3.3.4
   3 Fumarate + Protoporphyrinogen IX → Protoporphyrin + 3 Succinate  (cytosol)
   Genes: k141_84_95

26. Oxygen Independent coproporphyrinogen-III oxidase, EC 1.3.98.3, 1.3.99.22
   2 S-Adenosyl-L-methionine + Coproporphyrinogen III → 2 CO2 + 2 5'-Deoxyadenosine + 2 L-Methionine + Protoporphyrinogen IX  (cytosol)
   Genes: k141_19_28 or k141_226_33

27. 5'-deoxyadenosine nuclosidase
   5'-Deoxyadenosine + H2O → 5'-deoxyribose + Adenine  (cytosol)
   Genes: k141_30_26

28. O-Phospho-4-hydroxy-L-threonine:2-oxoglutarate aminotransferase, EC 2.6.1.52
   L-Glutamate + 2-Oxo-3-hydroxy-4-phosphobutanoate ⇌ 2-Oxoglutarate + O-Phospho-4-hydroxy-L-threonine  (cytosol)
   Genes: k141_48_2

29. 2-oxoglutarate decarboxylase, EC 4.1.1.71
   2-Oxoglutarate + H+ + Thiamine diphosphate → CO2 + Succinate semialdehyde-thiamin diphosphate anion  (cytosol)
   Genes: k141_91_80

30. 2-succinyl-6-hydroxy-2,4-cyclohexadiene 1-carboxylate synthase
   Isochorismate + Succinate semialdehyde-thiamin diphosphate anion → 2-Succinyl-6-hydroxy-2,4-cyclohexadiene-1-carboxylate + Pyruvate + Thiamine diphosphate  (cytosol)
   Genes: k141_91_80

31. O-succinylbenzoate-CoA synthase, EC 4.2.1.113
   2-Succinyl-6-hydroxy-2,4-cyclohexadiene-1-carboxylate → H2O + O-Succinylbenzoate  (cytosol)
   Genes: k141_91_41 or k141_91_77

32. O-succinylbenzoate-CoA ligase, EC 6.2.1.26
   ATP + Coenzyme A + O-Succinylbenzoate → AMP + Diphosphate + O-Succinylbenzoyl-CoA  (cytosol)
   Genes: k141_282_74 or k141_91_76

33. 1,4-dihydroxy-2-napthoyl-CoA synthase
   H+ + O-Succinylbenzoyl-CoA → 1,4-dihydroxy-2-napthoyl-CoA + H2O  (cytosol)
   Genes: k141_91_78

34. 1,4-dihydroxy-2-napthoyl-CoA thioesterase
   1,4-dihydroxy-2-napthoyl-CoA + H2O → Coenzyme A + 1,4-Dihydroxy-2-naphthoate + H+  (cytosol)
   Genes: k141_203_139 or k141_234_10

35. 1,4-dihydroxy-2-naphthoate octaprenyltransferase
   1,4-Dihydroxy-2-naphthoate + All-trans-Octaprenyl diphosphate → 2-Demethylmenaquinone 8 + CO2 + H+ + Diphosphate  (cytosol)
   Genes: k141_239_16

36. S-adenosylmethione:2-demethylmenaquinone methyltransferase
   2-Demethylmenaquinone 8 + S-Adenosyl-L-methionine → S-Adenosyl-L-homocysteine + H+ + Menaquinone 8  (cytosol)
   Genes: k141_84_80

37. L-aspartate oxidase
   L-Aspartate + Menaquinone 8 → H+ + Iminoaspartate + Menaquinol 8  (cytosol)
   Genes: k141_276_55

38. Quinolinate synthase, EC 2.5.1.72
   Dihydroxyacetone phosphate + Iminoaspartate → 2 H2O + Phosphate + Quinolinate  (cytosol)
   Genes: k141_203_132

39. Nicotinate-nucleotide diphosphorylase (carboxylating), EC 2.4.2.19
   2 H+ + 5-Phospho-alpha-D-ribose 1-diphosphate + Quinolinate → CO2 + Nicotinate D-ribonucleotide + Diphosphate  (cytosol)
   Genes: k141_282_5

40. 1,4-dihydroxy-2-naphthoate octaprenyltransferase, EC 2.5.1.74
   1,4-Dihydroxy-2-naphthoate + H+ + All-trans-Octaprenyl diphosphate → 2-Demethylmenaquinol 8 + CO2 + Diphosphate  (cytosol)
   Genes: k141_5_34 or k141_79_85

41. S-adenosylmethione:2-demthylmenaquinole methyltransferase (menaquinone 8), EC 2.1.1.163
   2-Demethylmenaquinol 8 + S-Adenosyl-L-methionine → S-Adenosyl-L-homocysteine + H+ + Menaquinol 8  (cytosol)
   Genes: k141_84_80

42. Naphthoate synthase, EC 4.1.3.36
   O-Succinylbenzoyl-CoA → Coenzyme A + 1,4-Dihydroxy-2-naphthoate  (cytosol)
   Genes: k141_282_75 or k141_91_78

43. 1-deoxy-D-xylulose 5-phosphate synthase, EC 2.2.1.7
   Glyceraldehyde 3-phosphate + H+ + Pyruvate → CO2 + 1-deoxy-D-xylulose 5-phosphate  (cytosol)
   Genes: k141_198_27

44. 1-deoxy-D-xylulose reductoisomerase, EC 1.1.1.267
   1-deoxy-D-xylulose 5-phosphate + H+ + Nicotinamide adenine dinucleotide phosphate - reduced → 2-C-methyl-D-erythritol 4-phosphate + Nicotinamide adenine dinucleotide phosphate  (cytosol)
   Genes: k141_30_38

45. 2-C-methyl-D-erythritol 4-phosphate cytidylyltransferase, EC 2.7.7.60
   2-C-methyl-D-erythritol 4-phosphate + CTP + H+ → 4-(cytidine 5'-diphospho)-2-C-methyl-D-erythritol + Diphosphate  (cytosol)
   Genes: k141_79_92 or k141_79_93

46. 4-(cytidine 5'-diphospho)-2-C-methyl-D-erythritol kinase, EC 2.7.1.148
   4-(cytidine 5'-diphospho)-2-C-methyl-D-erythritol + ATP → 2-phospho-4-(cytidine 5'-diphospho)-2-C-methyl-D-erythritol + ADP + H+  (cytosol)
   Genes: k141_93_9

47. 2-C-methyl-D-erythritol 2,4-cyclodiphosphate synthase, EC 4.6.1.12
   2-phospho-4-(cytidine 5'-diphospho)-2-C-methyl-D-erythritol → 2-C-methyl-D-erythritol 2,4-cyclodiphosphate + CMP  (cytosol)
   Genes: k141_79_92

48. 2C-methyl-D-erythritol 2,4 cyclodiphosphate dehydratase
   2-C-methyl-D-erythritol 2,4-cyclodiphosphate + Nicotinamide adenine dinucleotide - reduced → 1-hydroxy-2-methyl-2-(E)-butenyl 4-diphosphate + H2O + Nicotinamide adenine dinucleotide  (cytosol)
   Genes: k141_134_62

49. 1-hydroxy-2-methyl-2-(E)-butenyl 4-diphosphate reductase (dmpp), EC 1.17.1.2
   1-hydroxy-2-methyl-2-(E)-butenyl 4-diphosphate + H+ + Nicotinamide adenine dinucleotide - reduced → Dimethylallyl diphosphate + H2O + Nicotinamide adenine dinucleotide  (cytosol)
   Genes: k141_14_3 or k141_282_82

50. Dimethylallyltranstransferase, EC 2.5.1.1
   Dimethylallyl diphosphate + Isopentenyl diphosphate → Geranyl diphosphate + Diphosphate  (cytosol)
   Genes: k141_198_26 or k141_63_36

51. Geranyltranstransferase, EC 2.5.1.10
   Geranyl diphosphate + Isopentenyl diphosphate → Farnesyl diphosphate + Diphosphate  (cytosol)
   Genes: k141_198_26 or k141_30_39 or k141_63_36

52. Octaprenyl pyrophosphate synthase, EC 2.5.1.90
   Farnesyl diphosphate + 5 Isopentenyl diphosphate → All-trans-Octaprenyl diphosphate + 5 Diphosphate  (cytosol)
   Genes: k141_63_36

53. Hydroxybenzoate octaprenyltransferase, EC 2.5.1.39
   4-Hydroxybenzoate + All-trans-Octaprenyl diphosphate → 3-Octaprenyl-4-hydroxybenzoate + Diphosphate  (cytosol)
   Genes: k141_239_16

54. Octaprenyl-hydroxybenzoate decarboxylase, EC 4.1.1.98
   3-Octaprenyl-4-hydroxybenzoate + H+ → 2-Octaprenylphenol + CO2  (cytosol)
   Genes: k141_79_85 or k141_84_88 or k141_91_126 or (k141_84_88 and k141_91_126)

55. 2-Octaprenylphenol hydroxylase
   2-Octaprenylphenol + 0.5 O2 → 2-Octaprenyl-6-hydroxyphenol  (cytosol)
   Genes: k141_84_82

56. 2-Octaprenylphenol hydroxylase (NADPH)
   2-Octaprenylphenol + H+ + Nicotinamide adenine dinucleotide phosphate - reduced + O2 → 2-Octaprenyl-6-hydroxyphenol + H2O + Nicotinamide adenine dinucleotide phosphate  (cytosol)
   Genes: k141_105_20

57. Undecaprenyl diphosphate synthase, EC 2.5.1.31
   Farnesyl diphosphate + 8 Isopentenyl diphosphate + H+ → 8 Diphosphate + Undecaprenyl diphosphate  (cytosol)
   Genes: k141_30_39 or (k141_30_39 and k141_63_36)

58. Isopentenyl-diphosphate D-isomerase, EC 5.3.3.2
   Isopentenyl diphosphate ⇌ Dimethylallyl diphosphate  (cytosol)
   Genes: k141_105_36 or k141_277_58

59. 1-hydroxy-2-methyl-2-(E)-butenyl 4-diphosphate reductase (ipdp), EC 1.17.1.2
   1-hydroxy-2-methyl-2-(E)-butenyl 4-diphosphate + H+ + Nicotinamide adenine dinucleotide - reduced → H2O + Isopentenyl diphosphate + Nicotinamide adenine dinucleotide  (cytosol)
   Genes: k141_14_3 or k141_282_82

60. Pyridoxine 5'-phosphate synthase
   1-deoxy-D-xylulose 5-phosphate + Nicotinamide adenine dinucleotide + O-Phospho-4-hydroxy-L-threonine → CO2 + 2 H2O + H+ + Nicotinamide adenine dinucleotide - reduced + Pyridoxine 5'-phosphate + Phosphate  (cytosol)
   Genes: k141_282_57 or (k141_276_45 and k141_282_57)

61. Pyridoxine 5'-phosphate oxidase, EC 1.4.3.5
   O2 + Pyridoxine 5'-phosphate → Hydrogen peroxide + Pyridoxal 5'-phosphate  (cytosol)
   Genes: k141_234_58

62. D-alanine transaminase
   D-Alanine + Pyridoxal 5'-phosphate → Pyridoxamine 5'-phosphate + Pyruvate  (cytosol)
   Genes: k141_203_6 or k141_276_32 or (k141_203_6 and k141_276_32)

63. Pyridoxamine 5'-phosphate oxidase, EC 1.4.3.5
   H2O + O2 + Pyridoxamine 5'-phosphate → Hydrogen peroxide + Ammonium + Pyridoxal 5'-phosphate  (cytosol)
   Genes: k141_234_58

64. Alanine transaminase
   L-Alanine + Pyridoxal 5'-phosphate → Pyridoxamine 5'-phosphate + Pyruvate  (cytosol)
   Genes: k141_203_6 or k141_276_32 or (k141_203_6 and k141_276_32)

65. Pyridoxal 5-phosphate phosphatase, EC 3.1.3.74
   H2O + Pyridoxal 5'-phosphate → Phosphate + Pyridoxal  (cytosol)
   Genes: k141_203_116 or k141_240_15 or k141_262_30 or k141_84_58

66. Pyridoxal kinase, EC 2.7.1.35
   ATP + Pyridoxal → ADP + H+ + Pyridoxal 5'-phosphate  (cytosol)
   Genes: k141_234_60 or k141_267_16

67. Pyridoxine 5-phosphate phosphatase, EC 3.1.3.74
   H2O + Pyridoxine 5'-phosphate → Phosphate + Pyridoxine  (cytosol)
   Genes: k141_203_116

68. Pyridoxine kinase, EC 2.7.1.35
   ATP + Pyridoxine → ADP + H+ + Pyridoxine 5'-phosphate  (cytosol)
   Genes: k141_234_60 or k141_267_16

69. Thiazole phosphate synthesis
   ATP + L-Cysteine + 1-deoxy-D-xylulose 5-phosphate + L-Tyrosine → 4-Hydroxy-benzyl alcohol + 4-Methyl-5-(2-phosphoethyl)-thiazole + L-Alanine + AMP + CO2 + H2O + H+ + Diphosphate  (cytosol)
   Genes: k141_153_11 or k141_198_30 or k141_203_53 or k141_234_16 or k141_276_9 or (k141_153_13 and k141_198_24) or (k141_153_13 and k141_234_16) or (k141_153_13 and k141_276_9) or (k141_203_53 and k141_234_16) or (k141_203_53 and k141_276_9) or (k141_153_11 and k141_198_24 and k141_276_9) or (k141_153_10 and k141_153_11 and k141_153_13 and k141_198_23 and k141_198_24) or (k141_153_10 and k141_153_11 and k141_153_13 and k141_198_24 and k141_276_9) or (k141_153_10 and k141_153_11 and k141_153_12 and k141_153_13 and k141_198_24 and k141_276_9)

70. Thiamine-phosphate diphosphorylase, EC 2.5.1.3
   2-Methyl-4-amino-5-hydroxymethylpyrimidine diphosphate + 4-Methyl-5-(2-phosphoethyl)-thiazole + H+ → Diphosphate + Thiamin monophosphate  (cytosol)
   Genes: k141_153_14 or k141_236_6

71. Thiamine-phosphate kinase, EC 2.7.4.16
   ATP + Thiamin monophosphate → ADP + Thiamine diphosphate  (cytosol)
   Genes: k141_198_24 or k141_198_30

72. Thiamin pyrophosphatase, EC 3.6.1.-, 3.6.1.15
   H2O + Thiamine diphosphate → H+ + Phosphate + Thiamin monophosphate  (cytosol)
   Genes: k141_19_27 or k141_225_10

73. Biotin synthase (ala-L producing)
   L-Cysteine + Dethiobiotin ⇌ L-Alanine + Biotin + 2 H+  (cytosol)
   Genes: k141_203_106

74. Biotin synthase, EC 2.8.1.6
   Dethiobiotin + 2 Sulfur ⇌ Biotin + Hydrogen sulfide  (cytosol)
   Genes: k141_203_106

75. 2-succinyl-5-enolpyruvyl-6-hydroxy-3-cyclohexene-1-carboxylate synthase, EC 2.2.1.9
   2-Oxoglutarate + H+ + Isochorismate → 2-succinyl-5-enolpyruvyl-6-hydroxy-3-cyclohexene-1-carboxylate + CO2  (cytosol)
   Genes: k141_91_80

76. 2-succinyl-6-hydroxy-2,4-cyclohexadiene 1-carboxylate synthase, EC 4.2.99.20
   2-succinyl-5-enolpyruvyl-6-hydroxy-3-cyclohexene-1-carboxylate → 2-Succinyl-6-hydroxy-2,4-cyclohexadiene-1-carboxylate + Pyruvate  (cytosol)
   Genes: k141_91_79 or k141_91_80

77. 4-Hydroxy-L-threonine synthase, EC 4.2.3.1
   H2O + O-Phospho-4-hydroxy-L-threonine → 4-Hydroxy-L-threonine + Phosphate  (cytosol)
   Genes: k141_136_6

78. 4-Hydroxy-L-threonine kinase, EC 2.7.1
   4-Hydroxy-L-threonine + ATP → ADP + H+ + O-Phospho-4-hydroxy-L-threonine  (cytosol)
   Genes: k141_136_7

79. 4-amino-4-deoxychorismate synthase, EC 2.6.1.85
   Chorismate + L-Glutamine → 4-amino-4-deoxychorismate + L-Glutamate  (cytosol)
   Genes: k141_187_23 or k141_88_119 or (k141_187_23 and k141_88_119)

80. 4-aminobenzoate synthase, EC 4.1.3.38
   4-amino-4-deoxychorismate → 4-Aminobenzoate + H+ + Pyruvate  (cytosol)
   Genes: k141_187_23 or k141_225_47 or k141_225_48 or k141_239_15 or k141_88_119

81. Adenosyl cobinamide kinase, EC 2.7.1.156
   Adenosyl cobinamide + ATP → Adenosyl cobinamide phosphate + ADP + H+  (cytosol)
   Genes: k141_13_2 or k141_225_38

82. 4-amino-2-methyl-5-phosphomethylpyrimidine synthetase
   5-amino-1-(5-phospho-D-ribosyl)imidazole + H2O + Nicotinamide adenine dinucleotide → 4-Amino-2-methyl-5-phosphomethylpyrimidine + 2 Formate + 3 H+ + Nicotinamide adenine dinucleotide - reduced  (cytosol)
   Genes: k141_153_15

83. Phosphomethylpyrimidine kinase, EC 2.7.4.7
   4-Amino-2-methyl-5-phosphomethylpyrimidine + ATP → 2-Methyl-4-amino-5-hydroxymethylpyrimidine diphosphate + ADP  (cytosol)
   Genes: k141_236_6

84. 2-Methyl-4-amino-5-hydroxymethylpyrimidine diphosphatase
   2-Methyl-4-amino-5-hydroxymethylpyrimidine diphosphate + H2O → 4-Amino-2-methyl-5-phosphomethylpyrimidine + H+ + Phosphate  (cytosol)
   Genes: k141_225_10 or k141_240_15

85. Aspartate 1-decarboxylase, EC 4.1.1.11, 4.1.1.15
   L-Aspartate + H+ → Beta-Alanine + CO2  (cytosol)
   Genes: k141_157_5 or k141_256_6

86. Pantothenate synthase, EC 6.3.2.1
   Beta-Alanine + ATP + (R)-Pantoate → AMP + H+ + (R)-Pantothenate + Diphosphate  (cytosol)
   Genes: k141_256_3

87. Pantothenate kinase, EC 2.7.1.33
   ATP + (R)-Pantothenate → D-4'-Phosphopantothenate + ADP + H+  (cytosol)
   Genes: k141_26_3

88. Phosphopantothenate-cysteine ligase, EC 6.3.2.5
   D-4'-Phosphopantothenate + CTP + L-Cysteine → N-((R)-4-Phosphopantothenoyl)-L-cysteine + CMP + H+ + Diphosphate  (cytosol)
   Genes: k141_277_27

89. Phosphopantothenoylcysteine decarboxylase, EC 4.1.1.36
   N-((R)-4-Phosphopantothenoyl)-L-cysteine + H+ → CO2 + Pantetheine 4'-phosphate  (cytosol)
   Genes: k141_277_27

90. Pantetheine-phosphate adenylyltransferase, EC 2.7.7.3
   ATP + H+ + Pantetheine 4'-phosphate → Dephospho-CoA + Diphosphate  (cytosol)
   Genes: k141_277_32

91. Dephospho-CoA kinase, EC 2.7.1.24
   ATP + Dephospho-CoA → ADP + Coenzyme A + H+  (cytosol)
   Genes: k141_282_10

92. L-aspartate oxidase
   L-Aspartate + Ubiquinone-8 → H+ + Iminoaspartate + Ubiquinol-8  (cytosol)
   Genes: k141_276_55

93. L-aspartate oxidase, EC 1.5.99
   L-Aspartate + Fumarate → H+ + Iminoaspartate + Succinate  (cytosol)
   Genes: k141_276_55

94. L-aspartate oxidase, EC 1.4.3.16
   L-Aspartate + O2 → Hydrogen peroxide + H+ + Iminoaspartate  (cytosol)
   Genes: k141_276_55

95. Biotin synthase, EC 2.8.1.6
   S-Adenosyl-L-methionine + Dethiobiotin + Sulfur → Biotin + 5'-Deoxyadenosine + H+ + L-Methionine  (cytosol)
   Genes: k141_203_106

96. Chorismate pyruvate lyase, EC 4.1.3.40
   Chorismate → 4-Hydroxybenzoate + Pyruvate  (cytosol)
   Genes: k141_225_48 or k141_239_15

97. Cob I yrinate a c diamide adenosyltransferase 1
   ATP + Cob-I-yrinate-a-c-diamide + H+ ⇌ Adenosyl-cobyrinate-a-c-diamide + Inorganic triphosphate  (cytosol)
   Genes: k141_247_14 or k141_99_8

98. Cob I yrinate a c diamide adenosyltransferase 2
   ATP + Cob-I-yrinate-a-c-diamide + H2O → Adenosyl-cobyrinate-a-c-diamide + Phosphate + Diphosphate  (cytosol)
   Genes: k141_267_47

99. 3,4-Dihydroxy-2-butanone-4-phosphate synthase, EC 4.1.99.12
   D-Ribulose 5-phosphate → 3,4-dihydroxy-2-butanone 4-phosphate + Formate  (cytosol)
   Genes: k141_247_23 or k141_43_32

100. Riboflavin synthase, EC 2.5.1.78, 2.5.1.9
   4-(1-D-Ribitylamino)-5-aminouracil + 3,4-dihydroxy-2-butanone 4-phosphate → 6,7-Dimethyl-8-(1-D-ribityl)lumazine + 2 H2O + Phosphate  (cytosol)
   Genes: k141_198_32 or k141_234_32 or (k141_198_32 and k141_234_32)

101. Riboflavin synthase, EC 2.5.1.9
   2 6,7-Dimethyl-8-(1-D-ribityl)lumazine → 4-(1-D-Ribitylamino)-5-aminouracil + Riboflavin C17H20N4O6  (cytosol)
   Genes: k141_198_32 or k141_234_32 or (k141_198_32 and k141_234_32)

102. Flavin reductase, EC 1.5.1.30, 1.5.1.41
   H+ + Nicotinamide adenine dinucleotide phosphate - reduced + Riboflavin C17H20N4O6 → Nicotinamide adenine dinucleotide phosphate + Reduced riboflavin  (cytosol)
   Genes: k141_84_89 or (k141_79_110 and k141_79_111)

103. Flavin reductase (NAD), EC 1.5.1.36, 1.5.1.41
   H+ + Nicotinamide adenine dinucleotide - reduced + Riboflavin C17H20N4O6 → Nicotinamide adenine dinucleotide + Reduced riboflavin  (cytosol)
   Genes: k141_84_89

104. Riboflavin kinase, EC 2.7.1.26
   ATP + Riboflavin C17H20N4O6 → ADP + FMN C17H19N4O9P + H+  (cytosol)
   Genes: k141_282_86

105. FMN adenylyltransferase, EC 2.7.7.2
   ATP + FMN C17H19N4O9P + H+ → Flavin adenine dinucleotide oxidized + Diphosphate  (cytosol)
   Genes: k141_282_86

106. FMN reductase, EC 1.5.1.-, 1.5.1.36, 1.5.1.39, 1.5.1.41, 1.5.1.42
   FMN C17H19N4O9P + H+ + Nicotinamide adenine dinucleotide - reduced → Reduced FMN + Nicotinamide adenine dinucleotide  (cytosol)
   Genes: k141_14_29 or k141_5_26 or k141_84_89

107. FMN reductase, EC 1.5.1.-, 1.5.1.38, 1.5.1.39
   FMN C17H19N4O9P + H+ + Nicotinamide adenine dinucleotide phosphate - reduced → Reduced FMN + Nicotinamide adenine dinucleotide phosphate  (cytosol)
   Genes: k141_14_29 or k141_84_89 or (k141_79_110 and k141_79_111)

108. 2,3-dihydroxybenzoylserine hydrolase
   2,3-dihydroxybenzoylserine + H2O → 2,3-Dihydroxybenzoate + L-Serine  (cytosol)

109. 2,3-dihydro-2,3-dihydroxybenzoate dehydrogenase, EC 1.3.1.28
   2,3-Dihydro-2,3-dihydroxybenzoate + Nicotinamide adenine dinucleotide ⇌ 2,3-Dihydroxybenzoate + H+ + Nicotinamide adenine dinucleotide - reduced  (cytosol)
   Genes: k141_197_32 or k141_225_51

110. 2,3-dihydroxybenzoate adenylate synthase, EC 2.7.7.58
   2,3-Dihydroxybenzoate + ATP + H+ → (2,3-Dihydroxybenzoyl)adenylate + Diphosphate  (cytosol)
   Genes: k141_197_34

111. Enterochelin synthase
   3 (2,3-Dihydroxybenzoyl)adenylate + 3 L-seryl-AMP → 6 AMP + Enterochelin + 10 H+  (cytosol)
   Genes: k141_197_46

112. (L-seryl)adenylate synthase
   ATP + H+ + L-Serine ⇌ Diphosphate + L-seryl-AMP  (cytosol)
   Genes: k141_197_42

113. Dihydromonapterin reductase
   Dihydromonapterin + H+ + Nicotinamide adenine dinucleotide phosphate - reduced → Nicotinamide adenine dinucleotide phosphate + Tetrahydromonapterin  (cytosol)
   Genes: k141_124_6

114. DTBTST
   2 S-Adenosyl-L-methionine + Dethiobiotin + Sulfur → Biotin + 2 5'-Deoxyadenosine + 2 L-Methionine  (cytosol)
   Genes: k141_203_106

115. 1-Deoxy-D-xylulose kinase, EC 2.7.1
   ATP + 1-deoxy-D-xylulose → ADP + 1-deoxy-D-xylulose 5-phosphate + H+  (cytosol)
   Genes: k141_92_34

116. Erythrose 4-phosphate dehydrogenase, EC 1.2.1.72
   D-Erythrose 4-phosphate + H2O + Nicotinamide adenine dinucleotide ⇌ 4-Phospho-D-erythronate + 2 H+ + Nicotinamide adenine dinucleotide - reduced  (cytosol)
   Genes: k141_220_5 or k141_88_87

117. Erythronate 4-phosphate (4per) dehydrogenase, EC 1.1.1.290
   4-Phospho-D-erythronate + Nicotinamide adenine dinucleotide ⇌ H+ + Nicotinamide adenine dinucleotide - reduced + 2-Oxo-3-hydroxy-4-phosphobutanoate  (cytosol)
   Genes: k141_105_14 or k141_91_135

118. FAD reductase, EC 1.5.1.36, 1.5.1.37, 1.5.1.45
   Flavin adenine dinucleotide oxidized + H+ + Nicotinamide adenine dinucleotide - reduced → Flavin adenine dinucleotide reduced + Nicotinamide adenine dinucleotide  (cytosol)
   Genes: k141_84_89

119. FAD reductase, EC 1.5.1.30, 1.5.1.45
   Flavin adenine dinucleotide oxidized + H+ + Nicotinamide adenine dinucleotide phosphate - reduced → Flavin adenine dinucleotide reduced + Nicotinamide adenine dinucleotide phosphate  (cytosol)
   Genes: k141_79_110 and k141_79_111

120. GDP diphosphokinase, EC 2.7.6.5
   ATP + GDP → AMP + H+ + Guanosine 3',5'-bis(diphosphate)  (cytosol)
   Genes: k141_273_92 or k141_277_15

121. Guanosine-3',5'-bis(diphosphate) 3'-diphosphatase, EC 3.1.7.2
   H2O + Guanosine 3',5'-bis(diphosphate) → GDP + Diphosphate  (cytosol)
   Genes: k141_273_95 or k141_277_15

122. Glutathione hydralase (periplasmic), EC 3.4.19.13
   Reduced glutathione + H2O → Cys Gly + L-Glutamate  (periplasm)
   Genes: k141_187_105

123. GTP cyclohydrolase I, EC 3.5.4.16
   GTP + H2O → 2-Amino-4-hydroxy-6-(erythro-1,2,3-trihydroxypropyl)dihydropteridine triphosphate + Formate + H+  (cytosol)
   Genes: k141_193_20 or k141_30_9

124. Dihydroneopterin triphosphate pyrophosphatase, EC 3.6.1.67
   2-Amino-4-hydroxy-6-(erythro-1,2,3-trihydroxypropyl)dihydropteridine triphosphate + H2O → Dihydroneopterin monophosphate + H+ + Diphosphate  (cytosol)
   Genes: k141_228_33 or k141_273_44 or k141_282_13 or k141_84_54 or k141_88_173 or k141_88_68

125. Dihydroneopterin monophosphate dephosphorylase, EC 3.6.1.-
   Dihydroneopterin monophosphate + H2O → Dihydroneopterin + Phosphate  (cytosol)
   Genes: k141_222_35 or k141_228_33 or k141_273_44 or k141_84_54 or k141_88_173

126. Dihydroneopterin aldolase reversible, EC 4.1.2.25
   Dihydroneopterin ⇌ 6-hydroxymethyl dihydropterin + Glycolaldehyde  (cytosol)
   Genes: k141_43_21 or k141_5_52

127. 6-hydroxymethyl-dihydropterin pyrophosphokinase, EC 2.7.6.3
   6-hydroxymethyl dihydropterin + ATP → 6-hydroxymethyl-dihydropterin pyrophosphate + AMP + H+  (cytosol)
   Genes: k141_30_9 or k141_63_46

128. GTP cyclohydrolase II (25drapp), EC 3.5.4.25
   GTP + 3 H2O → 2,5-Diamino-6-(ribosylamino)-4-(3H)-pyrimidinone 5'-phosphate + Formate + 2 H+ + Diphosphate  (cytosol)
   Genes: k141_247_23 or k141_43_32

129. Diaminohydroxyphosphoribosylaminopryrimidine deaminase (25drapp), EC 3.5.4.26
   2,5-Diamino-6-(ribosylamino)-4-(3H)-pyrimidinone 5'-phosphate + H2O + H+ → 5-Amino-6-(5'-phosphoribosylamino)uracil + Ammonium  (cytosol)
   Genes: k141_198_33

130. 5-amino-6-(5-phosphoribosylamino)uracil reductase, EC 1.1.1.193
   5-Amino-6-(5'-phosphoribosylamino)uracil + H+ + Nicotinamide adenine dinucleotide phosphate - reduced → 5-Amino-6-(5'-phosphoribitylamino)uracil + Nicotinamide adenine dinucleotide phosphate  (cytosol)
   Genes: k141_198_33

131. Pyrimidine phosphatase, EC 3.1.3.-, 3.1.3.104
   5-Amino-6-(5'-phosphoribitylamino)uracil + H2O → 4-(1-D-Ribitylamino)-5-aminouracil + Phosphate  (cytosol)
   Genes: k141_198_32 or k141_203_33 or k141_53_12 or k141_84_46

132. GTP diphosphokinase, EC 2.7.6.5
   ATP + GTP → AMP + Guanosine 3'-diphosphate 5'-triphosphate + H+  (cytosol)
   Genes: k141_273_92 or k141_277_15

133. Guanosine 3'-diphosphate 5'-triphosphate 3'-diphosphatase, EC 3.1.7.2
   Guanosine 3'-diphosphate 5'-triphosphate + H2O → GTP + Diphosphate  (cytosol)
   Genes: k141_273_95 or k141_277_15

134. Guanosine-5'-triphosphate,3'-diphosphate diphosphatase, EC 3.6.1.11, 3.6.1.40
   Guanosine 3'-diphosphate 5'-triphosphate + H2O → H+ + Phosphate + Guanosine 3',5'-bis(diphosphate)  (cytosol)
   Genes: k141_134_45 or k141_84_14

135. Hydroxyethylthiazole kinase, EC 2.7.1.50
   4-Methyl-5-(2-hydroxyethyl)-thiazole + ATP → 4-Methyl-5-(2-phosphoethyl)-thiazole + ADP + H+  (cytosol)
   Genes: k141_198_23 or k141_236_7

136. Hydroxymethylpyrimidine kinase (ATP), EC 2.7.1.49
   4-Amino-5-hydroxymethyl-2-methylpyrimidine + ATP → 4-Amino-2-methyl-5-phosphomethylpyrimidine + ADP + H+  (cytosol)
   Genes: k141_234_60 or k141_236_6 or k141_267_11 or k141_267_16

137. Isochorismate synthase, EC 5.4.4.2
   Chorismate ⇌ Isochorismate  (cytosol)
   Genes: k141_197_35 or k141_91_81

138. Isochorismatase, EC 3.3.2.1
   H2O + Isochorismate → 2,3-Dihydro-2,3-dihydroxybenzoate + Pyruvate  (cytosol)
   Genes: k141_197_33

139. Lipoate-ATP adenylate transferase, EC 2.7.7.63, 6.3.1.20
   ATP + Lipoate + H+ → Lipoyl-AMP + Diphosphate  (cytosol)
   Genes: k141_136_26

140. Lipoyl-adenylate protein ligase
   Lipoyl-AMP → AMP + Lipoate (protein bound)  (cytosol)
   Genes: k141_136_26

141. 3-methyl-2-oxobutanoate hydroxymethyltransferase, EC 2.1.2.11
   3-Methyl-2-oxobutanoate + H2O + 5,10-Methylenetetrahydrofolate → 2-Dehydropantoate + 5,6,7,8-Tetrahydrofolate  (cytosol)
   Genes: k141_256_2

142. 2-dehydropantoate 2-reductase, EC 1.1.1.169
   2-Dehydropantoate + H+ + Nicotinamide adenine dinucleotide phosphate - reduced → Nicotinamide adenine dinucleotide phosphate + (R)-Pantoate  (cytosol)
   Genes: k141_198_22 or k141_84_10

143. NAD diphosphatase, EC 3.6.1.22, 3.6.1.9
   H2O + Nicotinamide adenine dinucleotide → AMP + 2 H+ + NMN  (cytosol)
   Genes: k141_153_17 or k141_267_9

144. Nicotinamide-nucleotide adenylyltransferase, EC 2.7.7.1, 2.7.7.18
   ATP + H+ + NMN → Nicotinamide adenine dinucleotide + Diphosphate  (cytosol)
   Genes: k141_136_22 or k141_262_10

145. Nicotinamide-nucleotide amidase, EC 3.5.1.42
   H2O + NMN → Ammonium + Nicotinate D-ribonucleotide  (cytosol)
   Genes: k141_79_39

146. NMN nucleosidase, EC 3.2.2.14
   H2O + NMN → H+ + Nicotinamide + Alpha-D-Ribose 5-phosphate  (cytosol)
   Genes: k141_262_15

147. Nicotinamidase, EC 3.5.1.19
   H2O + Nicotinamide → Nicotinate + Ammonium  (cytosol)
   Genes: k141_84_69 or k141_88_76

148. Nicotinic acid mononucleotide pyrophosphorylase, EC 6.3.4.21
   ATP + H2O + Nicotinate + 5-Phospho-alpha-D-ribose 1-diphosphate → ADP + Nicotinate D-ribonucleotide + Phosphate + Diphosphate  (cytosol)
   Genes: k141_14_23

149. NAD kinase, EC 2.7.1.23
   ATP + Nicotinamide adenine dinucleotide → ADP + H+ + Nicotinamide adenine dinucleotide phosphate  (cytosol)
   Genes: k141_80_56

150. NAD synthase (nh3), EC 6.3.1.5, 6.3.5.1
   ATP + Deamino-NAD+ + Ammonium → AMP + H+ + Nicotinamide adenine dinucleotide + Diphosphate  (cytosol)
   Genes: k141_88_48

151. Nmn hydrolysis, EC 3.1.3.-, 3.1.3.5
   H2O + NMN → Phosphate + N Ribosylnicotinamide  (extracellular space)
   Genes: k141_79_112

152. Pyridoxamine kinase, EC 2.7.1.35
   ATP + Pyridoxamine → ADP + H+ + Pyridoxamine 5'-phosphate  (cytosol)
   Genes: k141_234_60 or k141_267_16

153. Ribosylnicotinamide kinase, EC 2.7.1.22
   ATP + N Ribosylnicotinamide → ADP + H+ + NMN  (cytosol)
   Genes: k141_136_22

154. L threonine phosphate decarboxylase, EC 4.1.1.81
   H+ + L-Threonine O-3-phosphate → D-1-Aminopropan-2-ol O-phosphate + CO2  (cytosol)
   Genes: k141_190_70

155. Thiamine kinase, EC 2.7.1.89
   ATP + Thiamin → ADP + H+ + Thiamin monophosphate  (cytosol)
   Genes: k141_225_38

156. Tyrosine lyase, EC 4.1.99.19
   S-Adenosyl-L-methionine + Nicotinamide adenine dinucleotide phosphate - reduced + L-Tyrosine → P-Cresol + 5'-Deoxyadenosine + Dehydroglycine + H+ + L-Methionine + Nicotinamide adenine dinucleotide phosphate  (cytosol)
   Genes: k141_153_11

157. Fe(III) reduction
   Flavin adenine dinucleotide reduced + 2 Iron (Fe3+) → Flavin adenine dinucleotide oxidized + 2 Fe2+ + 2 H+  (cytosol)
   Genes: k141_84_89

158. Iron-sulfur cluster repair
   [3Fe-4S] damaged iron-sulfur cluster + Fe2+ → [4Fe-4S] iron-sulfur cluster  (cytosol)
   Genes: k141_20_13

159. Iron-sulfur cluster damage (nitrous oxide, spontaneous)
   2 [4Fe-4S] iron-sulfur cluster + 2 H+ + 2 Nitric oxide → 2 [3Fe-4S] damaged iron-sulfur cluster + 2 Iron (Fe3+) + H2O + Nitrous oxide  (cytosol)
   Genes: none (spontaneous)

Genes: k141_225_10, k141_240_15, k141_247_80, k141_247_81, k141_136_7, k141_136_6, k141_30_26, k141_187_23, k141_225_47, k141_225_48, k141_239_15, k141_88_119, k141_13_2, k141_225_38, k141_203_6, k141_276_32, k141_84_80, k141_153_15, k141_198_33, k141_157_5, k141_256_6, k141_276_55, k141_203_106, k141_93_9, k141_247_14, k141_99_8, k141_267_47, k141_19_28, k141_267_33, k141_226_33, k141_247_23, k141_43_32, k141_197_32, k141_225_51, k141_197_34, k141_124_6, k141_267_23, k141_273_47, k141_282_63, k141_63_46, k141_91_130, k141_239_16, k141_5_34, k141_79_85, k141_91_78, k141_203_139, k141_234_10, k141_43_21, k141_5_52, k141_198_26, k141_63_36, k141_14_3, k141_282_82, k141_222_35, k141_228_33, k141_273_44, k141_84_54, k141_88_173, k141_282_13, k141_88_68, k141_282_10, k141_198_22, k141_84_10, k141_30_38, k141_198_27, k141_92_34, k141_220_5, k141_88_87, k141_197_46, k141_84_89, k141_79_110, k141_79_111, k141_222_15, k141_225_115, k141_231_5, k141_267_28, k141_20_13, k141_282_86, k141_14_29, k141_5_26, k141_30_21, k141_273_92, k141_277_15, k141_273_95, k141_79_32, k141_93_7, k141_262_35, k141_267_1, k141_30_39, k141_187_175, k141_277_53, k141_5_69, k141_234_41, k141_187_105, k141_19_20, k141_193_20, k141_30_9, k141_134_45, k141_84_14, k141_198_16, k141_198_23, k141_236_7, k141_84_38, k141_234_60, k141_236_6, k141_267_11, k141_267_16, k141_197_35, k141_91_81, k141_197_33, k141_105_36, k141_277_58, k141_136_26, k141_134_62, k141_79_92, k141_79_93, k141_256_2, k141_153_17, k141_267_9, k141_80_56, k141_88_48, k141_14_23, k141_136_22, k141_262_10, k141_79_39, k141_262_15, k141_79_112, k141_84_69, k141_88_76, k141_282_5, k141_282_75, k141_48_2, k141_84_88, k141_91_126, k141_84_82, k141_105_20, k141_91_80, k141_256_3, k141_234_58, k141_282_57, k141_276_45, k141_203_116, k141_105_14, k141_91_135, k141_198_32, k141_203_33, k141_53_12, k141_84_46, k141_26_3, k141_222_24, k141_277_27, k141_84_95, k141_93_5, k141_277_32, k141_262_30, k141_84_58, k141_203_132, k141_234_32, k141_197_42, k141_193_21, k141_222_14, k141_91_79, k141_187_31, k141_282_74, k141_91_76, k141_91_41, k141_91_77, k141_19_27, k141_190_70, k141_153_11, k141_198_30, k141_203_53, k141_234_16, k141_276_9, k141_153_13, k141_198_24, k141_153_10, k141_153_12, k141_153_14, k141_84_36, k141_84_37, k141_153_18

Subsystem: Cofactor and Prosthetic Group Biosynthesis